Pathway: Degradation of aromatic compounds - Reichenbachiella carrageenanivorans
KEGG pathway rcg01220
Organism: Reichenbachiella carrageenanivorans (Prokaryotes > Bacteria > Bacteroidota > Reichenbachiella)
Projected from a reference pathway through KEGG orthologs, so not all of it need apply to this organism.
Class: Pathway map

Microorganisms are known to be capable of degrading diverse chemical substances including man-made chemicals in the environment that are mostly aromatic compounds. This diagram illustrates combination patterns of reaction modules for biodegradation of aromatic compounds, consisting of three main types of ring dihydroxylation modules, followed by meta- or ortho-cleavage modules, together with an optional preprocessing module for converting methyl group to carboxyl group on the aromatic ring.

Reactions:
2-Hydroxymuconate semialdehyde => 2-Hydroxymuconate. 2-Hydroxymuconate semialdehyde + NAD+ + H2O <=> 2-Hydroxymuconate + NADH + H+ (R02762, EC 1.2.1.85). Catalysed by aminomuconate-semialdehyde/2-hydroxymuconate-6-semialdehyde dehydrogenase: N7E81_01035.
2-Hydroxy-5-methyl-cis,cis-muconic semialdehyde => 2-Hydroxy-5-methyl-cis,cis-muconate. 2-Hydroxy-5-methyl-cis,cis-muconic semialdehyde + NAD+ + H2O <=> 2-Hydroxy-5-methyl-cis,cis-muconate + NADH + H+ (R05353, EC 1.2.1.85). Catalysed by aminomuconate-semialdehyde/2-hydroxymuconate-6-semialdehyde dehydrogenase: N7E81_01035.
trans-Cinnamate => cis-3-(3-Carboxyethenyl)-3,5-cyclohexadiene-1,2-diol. trans-Cinnamate + Oxygen + NADH + H+ <=> cis-3-(3-Carboxyethenyl)-3,5-cyclohexadiene-1,2-diol + NAD+ (R06783, EC 1.14.12.19). Catalysed by 3-phenylpropionate/trans-cinnamate dioxygenase ferredoxin reductase component: N7E81_10905.
6-Hydroxyhexanoic acid => Adipate semialdehyde. 6-Hydroxyhexanoic acid + NADP+ <=> Adipate semialdehyde + NADPH + H+ (R05231, EC 1.1.1.2). Catalysed by alcohol dehydrogenase (NADP+): N7E81_00450.
Phenylpropanoate => cis-3-(Carboxy-ethyl)-3,5-cyclo-hexadiene-1,2-diol. Phenylpropanoate + Oxygen + NADH + H+ <=> cis-3-(Carboxy-ethyl)-3,5-cyclo-hexadiene-1,2-diol + NAD+ (R06782, EC 1.14.12.19). Catalysed by 3-phenylpropionate/trans-cinnamate dioxygenase ferredoxin reductase component: N7E81_10905.
